Squalene and cholesterol synthesis in Escherichia coli 8 0569
Subsystem of AGORA2 Escherichia coli 8 0569, a genome-scale metabolic model of Escherichia coli 8 0569, version 2.01. It holds 4 reactions and 6 genes.

reaction | equation | compartment | EC | gene rule | PMID
DPMVDc: Diphosphomevalonate Decarboxylase, Cytosol | (R)-5-Diphosphomevalonate + ATP -> ADP + CO2 + Isopentenyl diphosphate + phosphate | cytosol | - | WP_000137657.1 | -
IPDDI: Isopentenyl-Diphosphate D-Isomerase | Isopentenyl diphosphate <-> Dimethylallyl diphosphate | cytosol | 5.3.3.2 | BC17_RS07540 or WP_001192820.1 | -
FDPDPL: (2E,6E)-farnesyl-diphosphate diphosphate-lyase(alpha-farnesene-forming) | Farnesyl diphosphate <-> alpha-Farnesene + Diphosphate | cytosol | - | BC17_RS10750 or WP_001333535.1 | -
MEVK1c: Mevalonate Kinase (ATP) Cytosol | ATP + (R)-mevalonate -> (R)-5-phosphonatomevalonate(3-) + ADP + H+ | cytosol | - | WP_001219309.1 | -

Genes: WP_000137657.1, BC17_RS10750, WP_001333535.1, BC17_RS07540, WP_001192820.1, WP_001219309.1